One subsystem of 1196174.3 (emmamglass/PATHGENN), a genome-scale metabolic model of Listeria monocytogenes serotype 4b str. 02-6679: 21 reactions and 4 genes.
The model file names no subsystems; reactions are grouped by the subsystem or pathway that their identifiers have in BiGG, VMH, KEGG or MetaCyc, so a group may be only a fragment of its pathway.
Gene identifiers with a prefix, such as btw:BF38_4662, appear to be sequence matches in KEGG and can belong to other species.

reaction | equation | compartment | EC | gene rule | PMID
Trichloroethanol:NAD+ oxidoreductase | Chloral hydrate + NADH + H+ <-> Trichloroethanol + H2O + NAD | cytosol | 1.1.1.1 | btw:BF38_4662 or reh:H16_B1699 | -
glutathione-S-transferase | 2,3-Epoxyaflatoxin B1 + GSH <-> Aflatoxin B1exo-8,9-epoxide-GSH | cytosol | 2.5.1.18 | sar:SAR0971 | -
1,1-Dichloroethylene-Epoxide:Glutathione S-(Chloroepoxyethyl)Transferase [2-(S-Glutathionyl)Acetyl-Chloride-Forming] | 2,2-Dichlorooxirane + GSH <-> 2-(S-Glutathionyl)acetyl chloride + H+ + Cl- | cytosol | 2.5.1.18 | sar:SAR0971 | -
Trichloroethene:Glutathione S-(1,2-Dichlorovinyl)Transferase | TCE + GSH <-> DCVG + H+ + Cl- | cytosol | 2.5.1.18 | sar:SAR0971 | -
2-(S-Glutathionyl)Acetyl-Chloride:Glutathione 2-(S-Glutathionyl)Acetyltransferase | GSH + 2-(S-Glutathionyl)acetyl chloride <-> 2-(S-Glutathionyl)acetyl glutathione + H+ + Cl- | cytosol | 2.5.1.18 | sar:SAR0971 | -
Chloroacetyl-Chloride:Glutathione S-Chloroacetyltransferase | Chloroacetyl chloride + GSH <-> S-(2-Chloroacetyl)glutathione + H+ + Cl- | cytosol | 2.5.1.18 | sar:SAR0971 | -
1-Nitro-5-Hydroxy-6-Glutathionyl-5,6-Dihydronaphthalene Glutathione-Lyase (Epoxide-Forming) | 1-Nitronaphthalene-5,6-oxide + GSH <-> 1-Nitro-5-hydroxy-6-glutathionyl-5,6-dihydronaphthalene | cytosol | 2.5.1.18 | sar:SAR0971 | -
1-Nitro-7-Hydroxy-8-Glutathionyl-7,8-Dihydronaphthalene Glutathione-Lyase (Epoxide-Forming) | 1-Nitronaphthalene-7,8-oxide + GSH <-> 1-Nitro-7-hydroxy-8-glutathionyl-7,8-dihydronaphthalene | cytosol | 2.5.1.18 | sar:SAR0971 | -
2,3-Dihydro-2-S-Glutathionyl-3-Hydroxy Bromobenzene Glutathione-Lyase (Epoxide-Forming) | Bromobenzene-2,3-oxide + GSH <-> 2,3-Dihydro-2-S-glutathionyl-3-hydroxy bromobenzene | cytosol | 2.5.1.18 | sar:SAR0971 | -
7,8-dihydro-7-hydroxy-8-S-glutathionyl-benzo[a]pyrene hydrolase | Benzo[a]pyrene-cis-7,8-dihydrodiol + GSH <-> 7,8-Dihydro-7-hydroxy-8-S-glutathionyl-benzo[a]pyrene + H2O | cytosol | 2.5.1.18 | sar:SAR0971 | -
(1S)-Hydroxy-(2S)-Glutathionyl-1,2-Dihydronaphthalene Glutathione-Lyase (Epoxide-Forming) | (1S,2R)-Naphthalene epoxide + GSH <-> (1S)-Hydroxy-(2S)-glutathionyl-1,2-dihydronaphthalene | cytosol | 2.5.1.18 | sar:SAR0971 | -
S-(2,2-Dichloro-1-Hydroxy)Ethyl-Glutathione 2,2-Dichloroacetaldehyde-Lyase (Glutathione-Forming) | 2,2-Dichloroacetaldehyde + GSH <-> S-(2,2-Dichloro-1-hydroxy)ethyl glutathione | cytosol | 2.5.1.18 | sar:SAR0971 | -
4,5-Dihydro-4-Hydroxy-5-S-Glutathionyl-Benzo[A]Pyrene Glutathione-Lyase (Epoxide-Forming) | Benzo[a]pyrene-4,5-oxide + GSH <-> 4,5-Dihydro-4-hydroxy-5-S-glutathionyl-benzo[a]pyrene | cytosol | 2.5.1.18 | sar:SAR0971 | -
2-Bromoacetaldehyde:Glutathione S-(Formylmethyl)Transferase | 2-Bromoacetaldehyde + GSH <-> HBr + S-(Formylmethyl)glutathione + H+ | cytosol | 2.5.1.18 | sar:SAR0971 | -
1,2-Dibromoethane:Glutathione Ethylenetransferase | 1,2-Dibromoethane + GSH <-> Glutathione episulfonium ion + H+ + 2 HBr | cytosol | 2.5.1.18 | sar:SAR0971 | -
(1R)-Glutathionyl-(2R)-Hydroxy-1,2-Dihydronaphthalene Glutathione-Lyase (Epoxide-Forming) | GSH + (1S,2R)-Naphthalene epoxide <-> (1R)-Glutathionyl-(2R)-hydroxy-1,2-dihydronaphthalene | cytosol | 2.5.1.18 | sar:SAR0971 | -
3,4-Dihydro-3-Hydroxy-4-S-Glutathionyl Bromobenzene Glutathione-Lyase (Epoxide-Forming) | Bromobenzene-3,4-oxide + GSH <-> 3,4-Dihydro-3-hydroxy-4-S-glutathionyl bromobenzene | cytosol | 2.5.1.18 | sar:SAR0971 | -
1-Nitro-5-Glutathionyl-6-Hydroxy-5,6-Dihydronaphthalene Glutathione-Lyase (Epoxide-Forming) | GSH + 1-Nitronaphthalene-5,6-oxide <-> 1-Nitro-5-glutathionyl-6-hydroxy-5,6-dihydronaphthalene | cytosol | 2.5.1.18 | sar:SAR0971 | -
(1R)-Hydroxy-(2R)-Glutathionyl-1,2-Dihydronaphthalene Glutathione-Lyase (Epoxide-Forming) | (1R,2S)-Naphthalene epoxide + GSH <-> (1R)-Hydroxy-(2R)-glutathionyl-1,2-dihydronaphthalene | cytosol | 2.5.1.18 | sar:SAR0971 | -
1-Nitro-7-Glutathionyl-8-Hydroxy-7,8-Dihydronaphthalene Glutathione-Lyase (Epoxide-Forming) | GSH + 1-Nitronaphthalene-7,8-oxide <-> 1-Nitro-7-glutathionyl-8-hydroxy-7,8-dihydronaphthalene | cytosol | 2.5.1.18 | sar:SAR0971 | -
1,2-Dihydronaphthalene-1,2-diol dehydrogenase | 1,2-Dihydronaphthalene-1,2-diol + NADP -> 1,2-Naphthalenediol + NADPH + H+ | cytosol | 1.3.1.20 | ppeo:ABE82_04575 | -

Subsystem: Metabolism of xenobiotics by cytochrome P450